EMBL GEMs Ruminococcus champanellensis 18P13 JCM 17042 type strain 18P13: Cofactor and Prosthetic Group Biosynthesis
Organism: Ruminococcus champanellensis 18P13 JCM 17042 type strain 18P13
76 reactions and 45 genes.
The model file names no subsystems; reactions are grouped by the subsystem or pathway that their identifiers have in BiGG, VMH, KEGG or MetaCyc, so a group may be only a fragment of its pathway.

reaction | equation | compartment | EC | gene rule | PMID
ADCL: 4-aminobenzoate synthase | 4-amino-4-deoxychorismate → 4-Aminobenzoate + H+ + Pyruvate | cytosol | 4.1.3.38 | mltG [WP_015559004_1] | -
DXPS: 1-deoxy-D-xylulose 5-phosphate synthase | Glyceraldehyde 3-phosphate + H+ + Pyruvate → CO2 + 1-deoxy-D-xylulose 5-phosphate | cytosol | 2.2.1.7 | dxs [WP_015558854_1] | -
DXPRIi: 1-deoxy-D-xylulose reductoisomerase | 1-deoxy-D-xylulose 5-phosphate + H+ + NADPH → 2-C-methyl-D-erythritol 4-phosphate + NADP+ | cytosol | 1.1.1.267 | WP_041326393.1 | -
MEPCT: 2-C-methyl-D-erythritol 4-phosphate cytidylyltransferase | 2-C-methyl-D-erythritol 4-phosphate + CTP + H+ → 4-(cytidine 5'-diphospho)-2-C-methyl-D-erythritol + Diphosphate | cytosol | 2.7.7.60 | RUM_RS00505 [WP_015557280_1] or WP_015558455.1 | -
CDPMEK: 4-(cytidine 5'-diphospho)-2-C-methyl-D-erythritol kinase | 4-(cytidine 5'-diphospho)-2-C-methyl-D-erythritol + ATP → 2-phospho-4-(cytidine 5'-diphospho)-2-C-methyl-D-erythritol + ADP + H+ | cytosol | 2.7.1.148 | ispE [WP_015557740_1] | -
MECDPS: 2-C-methyl-D-erythritol 2,4-cyclodiphosphate synthase | 2-phospho-4-(cytidine 5'-diphospho)-2-C-methyl-D-erythritol → 2-C-methyl-D-erythritol 2,4-cyclodiphosphate + CMP | cytosol | 4.6.1.12 | ispF [WP_015558456_1] | -
MECDPDH2: 2C-methyl-D-erythritol 2,4 cyclodiphosphate dehydratase | 2-C-methyl-D-erythritol 2,4-cyclodiphosphate + NADH → 1-hydroxy-2-methyl-2-(E)-butenyl 4-diphosphate + H2O + NAD+ | cytosol | - | ispG [WP_041326395_1] | -
DMPPS: 1-hydroxy-2-methyl-2-(E)-butenyl 4-diphosphate reductase (dmpp) | H+ + 1-hydroxy-2-methyl-2-(E)-butenyl 4-diphosphate + NADH → Dimethylallyl diphosphate + H2O + NAD+ | cytosol | 1.17.1.2 | RUM_RS10735 [WP_015559128_1] | -
DMATT: Dimethylallyltranstransferase | Dimethylallyl diphosphate + Isopentenyl diphosphate → Geranyl diphosphate + Diphosphate | cytosol | 2.5.1.1 | RUM_RS09235 [WP_015558853_1] | -
GRTT: Geranyltranstransferase | Geranyl diphosphate + Isopentenyl diphosphate → Farnesyl diphosphate + Diphosphate | cytosol | 2.5.1.10 | RUM_RS09235 [WP_015558853_1] | -
OCTDPS: Octaprenyl pyrophosphate synthase | Farnesyl diphosphate + 5 Isopentenyl diphosphate → All-trans-Octaprenyl diphosphate + 5 Diphosphate | cytosol | 2.5.1.90 | - | -
DHNAOT: 1,4-dihydroxy-2-naphthoate octaprenyltransferase | 1,4-Dihydroxy-2-naphthoate + All-trans-Octaprenyl diphosphate → 2-Demethylmenaquinone 8 + CO2 + H+ + Diphosphate | cytosol | - | - | -
AMMQT8_2: S-adenosylmethione:2-demethylmenaquinone methyltransferase | 2-Demethylmenaquinone 8 + S-Adenosyl-L-methionine → S-Adenosyl-L-homocysteine + H+ + Menaquinone 8 | cytosol | - | - | -
ASPO4: L-aspartate oxidase | L-Aspartate + Menaquinone 8 → H+ + Iminoaspartate + Menaquinol 8 | cytosol | - | RUM_RS03445 [WP_015557821_1] | -
QULNS: Quinolinate synthase | Dihydroxyacetone phosphate + Iminoaspartate → 2 H2O + Phosphate + Quinolinate | cytosol | 2.5.1.72 | WP_041326255.1 | -
NNDPR: Nicotinate-nucleotide diphosphorylase (carboxylating) | 2 H+ + 5-Phospho-alpha-D-ribose 1-diphosphate + Quinolinate → CO2 + Nicotinate D-ribonucleotide + Diphosphate | cytosol | 2.4.2.19 | nadC [WP_015557820_1] | -
UDCPDPS: Undecaprenyl diphosphate synthase | Farnesyl diphosphate + 8 Isopentenyl diphosphate → 8 Diphosphate + Undecaprenyl diphosphate | cytosol | 2.5.1, 2.5.1.31, 2.5.1. | uppS [WP_015558903_1] | -
IPDPS: 1-hydroxy-2-methyl-2-(E)-butenyl 4-diphosphate reductase (ipdp) | H+ + 1-hydroxy-2-methyl-2-(E)-butenyl 4-diphosphate + NADH → H2O + Isopentenyl diphosphate + NAD+ | cytosol | 1.17.1.2 | RUM_RS10735 [WP_015559128_1] | -
THZPSN: Thiazole phosphate synthesis | ATP + L-Cysteine + 1-deoxy-D-xylulose 5-phosphate + L-Tyrosine → 4-Methyl-5-(2-phosphoethyl)-thiazole + L-Alanine + AMP + CO2 + H+ + H2O + Diphosphate + 4-Hydroxy-benzyl alcohol | cytosol | - | hydG [WP_015558311_1] or (thiI [WP_015559286_1] and RUM_RS05805 [WP_041326295_1]) | -
TMPPP: Thiamine-phosphate diphosphorylase | 2-Methyl-4-amino-5-hydroxymethylpyrimidine diphosphate + 4-Methyl-5-(2-phosphoethyl)-thiazole + H+ → Diphosphate + Thiamin monophosphate | cytosol | 2.5.1.3 | thiE [WP_015558436_1] or thiD [WP_041326327_1] | -
TMPK: Thiamine-phosphate kinase | ATP + Thiamin monophosphate → ADP + Thiamine diphosphate | cytosol | 2.7.4.16 | - | -
THMDP: Acidphosphatase | 2 H2O + Thiamine diphosphate → H+ + 2 Phosphate + Thiamin | cytosol | 3.1.3.2 | - | -
ALATA_L2: Alanine transaminase | L-Alanine + Pyridoxal 5'-phosphate → Pyridoxamine 5'-phosphate + Pyruvate | cytosol | - | glyA [WP_015557217_1] | -
PYAM5PO: Pyridoxamine 5'-phosphate oxidase | H2O + O2 + Pyridoxamine 5'-phosphate → Hydrogen peroxide + Ammonium + Pyridoxal 5'-phosphate | cytosol | 1.4.3.5 | RUM_RS10450 [WP_015559076_1] | -
ALATA_D2: D-alanine transaminase | D-Alanine + Pyridoxal 5'-phosphate → Pyridoxamine 5'-phosphate + Pyruvate | cytosol | - | glyA [WP_015557217_1] | -
PYDXPP: Pyridoxal 5-phosphate phosphatase | H2O + Pyridoxal 5'-phosphate → Phosphate + Pyridoxal | cytosol | 3.1.3.74 | RUM_RS10290 [WP_015559045_1] | -
PYDXK: Pyridoxal kinase | ATP + Pyridoxal → ADP + H+ + Pyridoxal 5'-phosphate | cytosol | 2.7.1.35 | RUM_RS01075 [WP_015557383_1] | -
AMPMS2: 4-amino-2-methyl-5-phosphomethylpyrimidine synthetase | 5-amino-1-(5-phospho-D-ribosyl)imidazole + H2O + NAD+ → 4-Amino-2-methyl-5-phosphomethylpyrimidine + 2 Formate + 3 H+ + NADH | cytosol | - | thiC [WP_015558433_1] | -
PMPK: Phosphomethylpyrimidine kinase | 4-Amino-2-methyl-5-phosphomethylpyrimidine + ATP → 2-Methyl-4-amino-5-hydroxymethylpyrimidine diphosphate + ADP | cytosol | 2.7.4.7 | RUM_RS01075 [WP_015557383_1] or thiD [WP_041326327_1] | -
ASPO3: L-aspartate oxidase | L-Aspartate + Ubiquinone-8 → H+ + Iminoaspartate + Ubiquinol-8 | cytosol | - | RUM_RS03445 [WP_015557821_1] | -
ASPO5: L-aspartate oxidase | L-Aspartate + Fumarate → H+ + Iminoaspartate + Succinate | cytosol | 1.5.99 | RUM_RS03445 [WP_015557821_1] | -
ASPO6: L-aspartate oxidase | L-Aspartate + O2 → H+ + Hydrogen peroxide + Iminoaspartate | cytosol | 1.4.3.16 | RUM_RS03445 [WP_015557821_1] | -
BTS3r: Biotin synthase | Dethiobiotin + 2 Sulfur ⇌ Biotin + Hydrogen sulfide | cytosol | 2.8.1.6 | hydE [WP_015558401_1] | -
DHBSH_1: 2 3 dihydroxybenzoylserine hydrolase | 2,3-dihydroxybenzoylserine + H2O → 2,3-Dihydroxybenzoate + H+ + L-Serine | cytosol | - | - | -
DHBS: 2,3-dihydroxybenzoate adenylate synthase | 2,3-Dihydroxybenzoate + ATP + H+ → (2,3-Dihydroxybenzoyl)adenylate + Diphosphate | cytosol | 2.7.7.58 | RUM_RS00365 [WP_015557258_1] | -
ENTCS: Enterochelin synthase | 3 (2,3-Dihydroxybenzoyl)adenylate + 3 L-seryl-AMP → 6 AMP + Enterochelin + 9 H+ | cytosol | - | - | -
SERASr: (L-seryl)adenylate synthase | ATP + H+ + L-Serine ⇌ Diphosphate + L-seryl-AMP | cytosol | - | RUM_RS02540 [WP_015557655_1] | -
DHFS: Dihydrofolate synthase | ATP + Dihydropteroate + L-Glutamate → ADP + 7,8-Dihydrofolate + H+ + Phosphate | cytosol | 6.3.2.17 | RUM_RS00555 [WP_015557290_1] or WP_081460085.1 | -
DHFR: Dihydrofolate reductase | 7,8-Dihydrofolate + H+ + NADPH ⇌ NADP+ + 5,6,7,8-Tetrahydrofolate | cytosol | 1.5.1.3 | RUM_RS00580 [WP_015557295_1] | -
GDPDPK: GDP diphosphokinase | ATP + GDP → AMP + H+ + Guanosine 3',5'-bis(diphosphate) | cytosol | 2.7.6.5 | RUM_RS03205 [WP_015557783_1] | -
PPGPPDP: Guanosine-3',5'-bis(diphosphate) 3'-diphosphatase | H2O + Guanosine 3',5'-bis(diphosphate) → GDP + Diphosphate | cytosol | 3.1.7.2 | mazG [WP_015558081_1] | -
GTHOr: Glutathione oxidoreductase | Oxidized glutathione + H+ + NADPH ⇌ 2 Reduced glutathione + NADP+ | cytosol | 1.8.1.7 | - | -
GTPCI: GTP cyclohydrolase I | GTP + H2O → 2-Amino-4-hydroxy-6-(erythro-1,2,3-trihydroxypropyl)dihydropteridine triphosphate + Formate + H+ | cytosol | 3.5.4.16 | folE [WP_015557291_1] | -
DNTPPA: Dihydroneopterin triphosphate pyrophosphatase | 2-Amino-4-hydroxy-6-(erythro-1,2,3-trihydroxypropyl)dihydropteridine triphosphate + H2O → Dihydroneopterin monophosphate + H+ + Diphosphate | cytosol | 3.6.1.67 | RUM_RS08835 [WP_015558782_1] | -
DNMPPA: Dihydroneopterin monophosphate dephosphorylase | Dihydroneopterin monophosphate + H2O → Dihydroneopterin + Phosphate | cytosol | 3.6.1.- | RUM_RS08835 [WP_015558782_1] | -
GTPDPK: GTP diphosphokinase | ATP + GTP → AMP + Guanosine 3'-diphosphate 5'-triphosphate + H+ | cytosol | 2.7.6.5 | RUM_RS03205 [WP_015557783_1] | -
GDPTPDP: Guanosine 3'-diphosphate 5'-triphosphate 3'-diphosphatase | Guanosine 3'-diphosphate 5'-triphosphate + H2O → GTP + Diphosphate | cytosol | 3.1.7.2 | mazG [WP_015558081_1] | -
HETZK: Hydroxyethylthiazole kinase | 4-Methyl-5-(2-hydroxyethyl)-thiazole + ATP → 4-Methyl-5-(2-phosphoethyl)-thiazole + ADP + H+ | cytosol | 2.7.1.50 | thiM [WP_015558435_1] | -
HMPK1: Hydroxymethylpyrimidine kinase (ATP) | 4-Amino-5-hydroxymethyl-2-methylpyrimidine + ATP → 4-Amino-2-methyl-5-phosphomethylpyrimidine + ADP + H+ | cytosol | 2.7.1.49 | RUM_RS01075 [WP_015557383_1] or thiD [WP_041326327_1] | -
LIPOCT: Lipoyl(octanoyl) transferase | H+ + Octanoyl-ACP (n-C8:0ACP) → Acyl carrier protein + Octanoate (protein bound) | cytosol | - | - | -
LIPOS: Lipoate synthase | [4Fe-4S] iron-sulfur cluster + 2 S-Adenosyl-L-methionine + H+ + NAD+ + Octanoate (protein bound) → [2Fe-2S] iron-sulfur cluster + 2 5'-Deoxyadenosine + 2 Fe2+ + Lipoate (protein bound) + 2 L-Methionine + NADH | cytosol | - | - | -
BTS5: Biotin synthase | [2Fe-2S] iron-sulfur cluster + S-Adenosyl-L-methionine + Dethiobiotin → [2Fe-1S] desulfurated iron-sulfur cluster + Biotin + 5'-Deoxyadenosine + H+ + L-Methionine | cytosol | - | - | -
I2FE2SR: ISC [2Fe-2S] regeneration | [2Fe-1S] desulfurated iron-sulfur cluster + IscS with bound sulfur + IscU scaffold protein → 4 H+ + IscS sulfur acceptor protein + IscU with bound [2Fe-2S] cluster | cytosol | - | nifS [WP_015557474_1] and nifU [WP_015557475_1] | -
ICYSDS: ISC Cysteine desulfuration | L-Cysteine + IscS sulfur acceptor protein → L-Alanine + IscS with bound sulfur | cytosol | - | nifS [WP_015557474_1] | -
I2FE2SS2: ISC [2Fe-2S] Synthesis II | FADH2 + 2 Fe2+ + 2 IscS with bound sulfur + IscU with bound [2Fe-2S] cluster → FAD + 6 H+ + 2 IscS sulfur acceptor protein + IscU with two bound [2Fe-2S] clusters | cytosol | - | nifS [WP_015557474_1] and nifU [WP_015557475_1] | -
I4FE4SR: ISC [4Fe-4S] Reduction | FADH2 + 2 H+ + IscU with two bound [2Fe-2S] clusters → FAD + IscU with bound [4Fe-4S] cluster | cytosol | - | nifU [WP_015557475_1] or (nifS [WP_015557474_1] and nifU [WP_015557475_1]) | -
I4FE4ST: ISC [4Fe-4S] Transfer | 4 H+ + IscU with bound [4Fe-4S] cluster → [4Fe-4S] iron-sulfur cluster + IscU scaffold protein | cytosol | - | nifS [WP_015557474_1] and nifU [WP_015557475_1] | -
FESD1s: Iron-sulfur cluster damage (peroxide, spontaneous) | 2 [4Fe-4S] iron-sulfur cluster + 2 H+ + Hydrogen peroxide → 2 [3Fe-4S] damaged iron-sulfur cluster + 2 Fe3+ + 2 H2O | cytosol | - | none (spontaneous) | -
FESR: Iron-sulfur cluster repair | [3Fe-4S] damaged iron-sulfur cluster + Fe2+ → [4Fe-4S] iron-sulfur cluster | cytosol | - | - | -
FESD2s: Iron-sulfur cluster damage (nitrous oxide, spontaneous) | 2 [4Fe-4S] iron-sulfur cluster + 2 H+ + 2 Nitric oxide → 2 [3Fe-4S] damaged iron-sulfur cluster + 2 Fe3+ + H2O + Nitrous oxide | cytosol | - | none (spontaneous) | -
5DOAN: 5'-deoxyadenosine nuclosidase | 5'-Deoxyadenosine + H2O → 5'-deoxyribose + Adenine | cytosol | - | - | -
NADDP: NAD diphosphatase | H2O + NAD+ → AMP + 2 H+ + NMN | cytosol | 3.6.1.9 | ligA [WP_015558920_1] | -
NMNN: NMN nucleosidase | H2O + NMN → H+ + Nicotinamide + Alpha-D-Ribose 5-phosphate | cytosol | 3.2.2.14 | - | -
NNAM: Nicotinamidase | H2O + Nicotinamide → Nicotinate + Ammonium | cytosol | 3.5.1.19 | RUM_RS07935 [WP_015558621_1] | -
NADK: NAD kinase | ATP + NAD+ → ADP + H+ + NADP+ | cytosol | 2.7.1.23 | RUM_RS09255 [WP_015558856_1] | -
NADS1: NAD synthase (nh3) | ATP + Deamino-NAD+ + Ammonium → AMP + H+ + NAD+ + Diphosphate | cytosol | 6.3.1.5 | RUM_RS03585 [WP_041326246_1] | -
NPHS: Naphthoate synthase | O-Succinylbenzoyl-CoA → CoA + 1,4-Dihydroxy-2-naphthoate | cytosol | 4.1.3.36 | - | -
PTPATi: Pantetheine-phosphate adenylyltransferase | ATP + H+ + Pantetheine 4'-phosphate → Dephospho-CoA + Diphosphate | cytosol | 2.7.7.3 | coaD [WP_015558872_1] | -
DPCOAK: Dephospho-CoA kinase | ATP + Dephospho-CoA → ADP + CoA + H+ | cytosol | 2.7.1.24 | coaE [WP_049775479_1] | -
PYDAMK: Pyridoxamine kinase | ATP + Pyridoxamine → ADP + H+ + Pyridoxamine 5'-phosphate | cytosol | 2.7.1.35 | RUM_RS01075 [WP_015557383_1] | -
RBFK: Riboflavin kinase | ATP + Riboflavin → ADP + FMN + H+ | cytosol | 2.7.1.26 | WP_081459951.1 | -
FMNAT: FMN adenylyltransferase | ATP + FMN + H+ → FAD + Diphosphate | cytosol | 2.7.7.2 | WP_081459951.1 | -
4HTHRK: 4-Hydroxy-L-threonine kinase | 4-Hydroxy-L-threonine + ATP → ADP + H+ + O-Phospho-4-hydroxy-L-threonine | cytosol | 2.7.1 | - | -
4HTHRS: 4-Hydroxy-L-threonine synthase | H2O + O-Phospho-4-hydroxy-L-threonine → 4-Hydroxy-L-threonine + Phosphate | cytosol | 4.2.3.1 | thrC [WP_041326261_1] | -
PDXPP: Pyridoxine 5-phosphate phosphatase | H2O + Pyridoxine 5'-phosphate → Phosphate + Pyridoxine | cytosol | 3.1.3.74 | RUM_RS10290 [WP_015559045_1] | -
PYDXNK: Pyridoxine kinase | ATP + Pyridoxine → ADP + H+ + Pyridoxine 5'-phosphate | cytosol | 2.7.1.35 | RUM_RS01075 [WP_015557383_1] | -

Genes: thrC, mltG, glyA, thiC, RUM_RS03445, hydE, ispE, RUM_RS00365, RUM_RS00580, RUM_RS00555, WP_081460085.1, RUM_RS09235, RUM_RS10735, RUM_RS08835, coaE, WP_041326393.1, dxs, WP_081459951.1, RUM_RS03205, mazG, folE, thiM, RUM_RS01075, thiD, nifS, nifU, ispG, ispF, RUM_RS00505, WP_015558455.1, ligA, RUM_RS09255, RUM_RS03585, RUM_RS07935, nadC, RUM_RS10290, coaD, RUM_RS10450, WP_041326255.1, RUM_RS02540, hydG, thiI, RUM_RS05805, thiE, uppS